One subsystem of ecModel_batch_improved (Yeast-Species-GEMs, ec_yHMPu5000034710_Kluyveromyces_dobzhanskii_GEM), a genome-scale metabolic model of an organism that the file does not name: 907 reactions and 36 genes (part 6 of 8).

586. MLCL (1-16:1, 2-18:1, 4-16:1):PC (1-16:0, 2-16:1) acyltransferase, mitochondrial membrane (reversible), EC 2.3.1.23
   cardiolipin (1-16:1, 2-18:1, 3-16:1, 4-16:1) + 1-acylglycerophosphocholine (16:0) → monolysocardiolipin (1-16:1, 2-18:1, 4-16:1) + phosphatidylcholine (1-16:0, 2-16:1)  (mitochondrial membrane)
   Genes: A0A0A8L2M8_9SACH

587. MLCL (1-16:1, 2-18:1, 4-16:1):PC (1-16:1, 2-16:1) acyltransferase, mitochondrial membrane, EC 2.3.1.23
   monolysocardiolipin (1-16:1, 2-18:1, 4-16:1) + phosphatidylcholine (1-16:1, 2-16:1) → cardiolipin (1-16:1, 2-18:1, 3-16:1, 4-16:1) + 1-acylglycerophosphocholine (16:1)  (mitochondrial membrane)
   Genes: A0A0A8L2M8_9SACH

588. MLCL (1-16:1, 2-18:1, 4-16:1):PC (1-16:1, 2-16:1) acyltransferase, mitochondrial membrane (reversible), EC 2.3.1.23
   cardiolipin (1-16:1, 2-18:1, 3-16:1, 4-16:1) + 1-acylglycerophosphocholine (16:1) → monolysocardiolipin (1-16:1, 2-18:1, 4-16:1) + phosphatidylcholine (1-16:1, 2-16:1)  (mitochondrial membrane)
   Genes: A0A0A8L2M8_9SACH

589. MLCL (1-16:1, 2-18:1, 4-16:1):PC (1-18:0, 2-16:1) acyltransferase, mitochondrial membrane, EC 2.3.1.23
   monolysocardiolipin (1-16:1, 2-18:1, 4-16:1) + phosphatidylcholine (1-18:0, 2-16:1) → cardiolipin (1-16:1, 2-18:1, 3-16:1, 4-16:1) + 1-acylglycerophosphocholine (18:0)  (mitochondrial membrane)
   Genes: A0A0A8L2M8_9SACH

590. MLCL (1-16:1, 2-18:1, 4-16:1):PC (1-18:0, 2-16:1) acyltransferase, mitochondrial membrane (reversible), EC 2.3.1.23
   cardiolipin (1-16:1, 2-18:1, 3-16:1, 4-16:1) + 1-acylglycerophosphocholine (18:0) → monolysocardiolipin (1-16:1, 2-18:1, 4-16:1) + phosphatidylcholine (1-18:0, 2-16:1)  (mitochondrial membrane)
   Genes: A0A0A8L2M8_9SACH

591. MLCL (1-16:1, 2-18:1, 4-16:1):PC (1-18:1, 2-16:1) acyltransferase, mitochondrial membrane, EC 2.3.1.23
   monolysocardiolipin (1-16:1, 2-18:1, 4-16:1) + phosphatidylcholine (1-18:1, 2-16:1) → cardiolipin (1-16:1, 2-18:1, 3-16:1, 4-16:1) + 1-acylglycerophosphocholine (18:1)  (mitochondrial membrane)
   Genes: A0A0A8L2M8_9SACH

592. MLCL (1-16:1, 2-18:1, 4-16:1):PC (1-18:1, 2-16:1) acyltransferase, mitochondrial membrane (reversible), EC 2.3.1.23
   cardiolipin (1-16:1, 2-18:1, 3-16:1, 4-16:1) + 1-acylglycerophosphocholine (18:1) → monolysocardiolipin (1-16:1, 2-18:1, 4-16:1) + phosphatidylcholine (1-18:1, 2-16:1)  (mitochondrial membrane)
   Genes: A0A0A8L2M8_9SACH

593. MLCL (1-16:1, 2-18:1, 4-16:1):PC (1-16:0, 2-18:1) acyltransferase, mitochondrial membrane, EC 2.3.1.23
   monolysocardiolipin (1-16:1, 2-18:1, 4-16:1) + phosphatidylcholine (1-16:0, 2-18:1) → cardiolipin (1-16:1, 2-18:1, 3-18:1, 4-16:1) + 1-acylglycerophosphocholine (16:0)  (mitochondrial membrane)
   Genes: A0A0A8L2M8_9SACH

594. MLCL (2-18:1, 3-18:1, 4-16:1):PC (1-16:0, 2-16:1) acyltransferase, mitochondrial membrane (reversible), EC 2.3.1.23
   cardiolipin (1-16:1, 2-18:1, 3-18:1, 4-16:1) + 1-acylglycerophosphocholine (16:0) → monolysocardiolipin (2-18:1, 3-18:1, 4-16:1) + phosphatidylcholine (1-16:0, 2-16:1)  (mitochondrial membrane)
   Genes: A0A0A8L2M8_9SACH

595. MLCL (2-18:1, 3-18:1, 4-16:1):PC (1-16:0, 2-16:1) acyltransferase, mitochondrial membrane, EC 2.3.1.23
   monolysocardiolipin (2-18:1, 3-18:1, 4-16:1) + phosphatidylcholine (1-16:0, 2-16:1) → cardiolipin (1-16:1, 2-18:1, 3-18:1, 4-16:1) + 1-acylglycerophosphocholine (16:0)  (mitochondrial membrane)
   Genes: A0A0A8L2M8_9SACH

596. MLCL (2-18:1, 3-18:1, 4-16:1):PC (1-16:1, 2-16:1) acyltransferase, mitochondrial membrane (reversible), EC 2.3.1.23
   cardiolipin (1-16:1, 2-18:1, 3-18:1, 4-16:1) + 1-acylglycerophosphocholine (16:1) → monolysocardiolipin (2-18:1, 3-18:1, 4-16:1) + phosphatidylcholine (1-16:1, 2-16:1)  (mitochondrial membrane)
   Genes: A0A0A8L2M8_9SACH

597. MLCL (2-18:1, 3-18:1, 4-16:1):PC (1-16:1, 2-16:1) acyltransferase, mitochondrial membrane, EC 2.3.1.23
   monolysocardiolipin (2-18:1, 3-18:1, 4-16:1) + phosphatidylcholine (1-16:1, 2-16:1) → cardiolipin (1-16:1, 2-18:1, 3-18:1, 4-16:1) + 1-acylglycerophosphocholine (16:1)  (mitochondrial membrane)
   Genes: A0A0A8L2M8_9SACH

598. MLCL (2-18:1, 3-18:1, 4-16:1):PC (1-18:0, 2-16:1) acyltransferase, mitochondrial membrane (reversible), EC 2.3.1.23
   cardiolipin (1-16:1, 2-18:1, 3-18:1, 4-16:1) + 1-acylglycerophosphocholine (18:0) → monolysocardiolipin (2-18:1, 3-18:1, 4-16:1) + phosphatidylcholine (1-18:0, 2-16:1)  (mitochondrial membrane)
   Genes: A0A0A8L2M8_9SACH

599. MLCL (2-18:1, 3-18:1, 4-16:1):PC (1-18:0, 2-16:1) acyltransferase, mitochondrial membrane, EC 2.3.1.23
   monolysocardiolipin (2-18:1, 3-18:1, 4-16:1) + phosphatidylcholine (1-18:0, 2-16:1) → cardiolipin (1-16:1, 2-18:1, 3-18:1, 4-16:1) + 1-acylglycerophosphocholine (18:0)  (mitochondrial membrane)
   Genes: A0A0A8L2M8_9SACH

600. MLCL (2-18:1, 3-18:1, 4-16:1):PC (1-18:1, 2-16:1) acyltransferase, mitochondrial membrane (reversible), EC 2.3.1.23
   cardiolipin (1-16:1, 2-18:1, 3-18:1, 4-16:1) + 1-acylglycerophosphocholine (18:1) → monolysocardiolipin (2-18:1, 3-18:1, 4-16:1) + phosphatidylcholine (1-18:1, 2-16:1)  (mitochondrial membrane)
   Genes: A0A0A8L2M8_9SACH

601. MLCL (2-18:1, 3-18:1, 4-16:1):PC (1-18:1, 2-16:1) acyltransferase, mitochondrial membrane, EC 2.3.1.23
   monolysocardiolipin (2-18:1, 3-18:1, 4-16:1) + phosphatidylcholine (1-18:1, 2-16:1) → cardiolipin (1-16:1, 2-18:1, 3-18:1, 4-16:1) + 1-acylglycerophosphocholine (18:1)  (mitochondrial membrane)
   Genes: A0A0A8L2M8_9SACH

602. MLCL (1-16:1, 2-18:1, 4-16:1):PC (1-16:0, 2-18:1) acyltransferase, mitochondrial membrane (reversible), EC 2.3.1.23
   cardiolipin (1-16:1, 2-18:1, 3-18:1, 4-16:1) + 1-acylglycerophosphocholine (16:0) → monolysocardiolipin (1-16:1, 2-18:1, 4-16:1) + phosphatidylcholine (1-16:0, 2-18:1)  (mitochondrial membrane)
   Genes: A0A0A8L2M8_9SACH

603. MLCL (1-16:1, 2-18:1, 4-16:1):PC (1-16:1, 2-18:1) acyltransferase, mitochondrial membrane, EC 2.3.1.23
   monolysocardiolipin (1-16:1, 2-18:1, 4-16:1) + phosphatidylcholine (1-16:1, 2-18:1) → cardiolipin (1-16:1, 2-18:1, 3-18:1, 4-16:1) + 1-acylglycerophosphocholine (16:1)  (mitochondrial membrane)
   Genes: A0A0A8L2M8_9SACH

604. MLCL (1-16:1, 2-18:1, 4-16:1):PC (1-16:1, 2-18:1) acyltransferase, mitochondrial membrane (reversible), EC 2.3.1.23
   cardiolipin (1-16:1, 2-18:1, 3-18:1, 4-16:1) + 1-acylglycerophosphocholine (16:1) → monolysocardiolipin (1-16:1, 2-18:1, 4-16:1) + phosphatidylcholine (1-16:1, 2-18:1)  (mitochondrial membrane)
   Genes: A0A0A8L2M8_9SACH

605. MLCL (1-16:1, 2-18:1, 4-16:1):PC (1-18:0, 2-18:1) acyltransferase, mitochondrial membrane, EC 2.3.1.23
   monolysocardiolipin (1-16:1, 2-18:1, 4-16:1) + phosphatidylcholine (1-18:0, 2-18:1) → cardiolipin (1-16:1, 2-18:1, 3-18:1, 4-16:1) + 1-acylglycerophosphocholine (18:0)  (mitochondrial membrane)
   Genes: A0A0A8L2M8_9SACH

606. MLCL (1-16:1, 2-18:1, 4-16:1):PC (1-18:0, 2-18:1) acyltransferase, mitochondrial membrane (reversible), EC 2.3.1.23
   cardiolipin (1-16:1, 2-18:1, 3-18:1, 4-16:1) + 1-acylglycerophosphocholine (18:0) → monolysocardiolipin (1-16:1, 2-18:1, 4-16:1) + phosphatidylcholine (1-18:0, 2-18:1)  (mitochondrial membrane)
   Genes: A0A0A8L2M8_9SACH

607. MLCL (1-16:1, 2-18:1, 4-16:1):PC (1-18:1, 2-18:1) acyltransferase, mitochondrial membrane, EC 2.3.1.23
   monolysocardiolipin (1-16:1, 2-18:1, 4-16:1) + phosphatidylcholine (1-18:1, 2-18:1) → cardiolipin (1-16:1, 2-18:1, 3-18:1, 4-16:1) + 1-acylglycerophosphocholine (18:1)  (mitochondrial membrane)
   Genes: A0A0A8L2M8_9SACH

608. MLCL (1-16:1, 2-18:1, 4-16:1):PC (1-18:1, 2-18:1) acyltransferase, mitochondrial membrane (reversible), EC 2.3.1.23
   cardiolipin (1-16:1, 2-18:1, 3-18:1, 4-16:1) + 1-acylglycerophosphocholine (18:1) → monolysocardiolipin (1-16:1, 2-18:1, 4-16:1) + phosphatidylcholine (1-18:1, 2-18:1)  (mitochondrial membrane)
   Genes: A0A0A8L2M8_9SACH

609. MLCL (2-18:1, 3-16:0, 4-16:1):PC (1-18:1, 2-18:1) acyltransferase, mitochondrial membrane, EC 2.3.1.23
   monolysocardiolipin (2-18:1, 3-16:0, 4-16:1) + phosphatidylcholine (1-18:1, 2-18:1) → 1-acylglycerophosphocholine (18:1) + cardiolipin (1-18:1, 2-18:1, 3-16:0, 4-16:1)  (mitochondrial membrane)
   Genes: A0A0A8L2M8_9SACH

610. MLCL (2-16:1, 3-16:0, 4-16:1):PC (1-18:1, 2-18:1) acyltransferase, mitochondrial membrane (reversible), EC 2.3.1.23
   cardiolipin (1-18:1, 2-16:1, 3-16:0, 4-16:1) + 1-acylglycerophosphocholine (18:1) → monolysocardiolipin (2-16:1, 3-16:0, 4-16:1) + phosphatidylcholine (1-18:1, 2-18:1)  (mitochondrial membrane)
   Genes: A0A0A8L2M8_9SACH

611. MLCL (2-18:1, 3-16:1, 4-16:1):PC (1-18:1, 2-18:1) acyltransferase, mitochondrial membrane, EC 2.3.1.23
   monolysocardiolipin (2-18:1, 3-16:1, 4-16:1) + phosphatidylcholine (1-18:1, 2-18:1) → 1-acylglycerophosphocholine (18:1) + cardiolipin (1-18:1, 2-18:1, 3-16:1, 4-16:1)  (mitochondrial membrane)
   Genes: A0A0A8L2M8_9SACH

612. MLCL (2-16:1, 3-16:0, 4-18:1):PC (1-18:1, 2-18:1) acyltransferase, mitochondrial membrane (reversible), EC 2.3.1.23
   cardiolipin (1-18:1, 2-16:1, 3-16:0, 4-18:1) + 1-acylglycerophosphocholine (18:1) → monolysocardiolipin (2-16:1, 3-16:0, 4-18:1) + phosphatidylcholine (1-18:1, 2-18:1)  (mitochondrial membrane)
   Genes: A0A0A8L2M8_9SACH

613. MLCL (2-18:1, 3-18:0, 4-16:1):PC (1-18:1, 2-18:1) acyltransferase, mitochondrial membrane, EC 2.3.1.23
   monolysocardiolipin (2-18:1, 3-18:0, 4-16:1) + phosphatidylcholine (1-18:1, 2-18:1) → 1-acylglycerophosphocholine (18:1) + cardiolipin (1-18:1, 2-18:1, 3-18:0, 4-16:1)  (mitochondrial membrane)
   Genes: A0A0A8L2M8_9SACH

614. MLCL (2-18:1, 3-16:0, 4-16:1):PC (1-18:1, 2-16:1) acyltransferase, mitochondrial membrane (reversible), EC 2.3.1.23
   cardiolipin (1-16:1, 2-18:1, 3-16:0, 4-16:1) + 1-acylglycerophosphocholine (18:1) → monolysocardiolipin (2-18:1, 3-16:0, 4-16:1) + phosphatidylcholine (1-18:1, 2-16:1)  (mitochondrial membrane)
   Genes: A0A0A8L2M8_9SACH

615. MLCL (2-18:1, 3-16:0, 4-16:1):PC (1-16:1, 2-16:1) acyltransferase, mitochondrial membrane, EC 2.3.1.23
   monolysocardiolipin (2-18:1, 3-16:0, 4-16:1) + phosphatidylcholine (1-16:1, 2-16:1) → cardiolipin (1-16:1, 2-18:1, 3-16:0, 4-16:1) + 1-acylglycerophosphocholine (16:1)  (mitochondrial membrane)
   Genes: A0A0A8L2M8_9SACH

616. MLCL (2-18:1, 3-16:0, 4-16:1):PC (1-16:0, 2-16:1) acyltransferase, mitochondrial membrane (reversible), EC 2.3.1.23
   cardiolipin (1-16:1, 2-18:1, 3-16:0, 4-16:1) + 1-acylglycerophosphocholine (16:0) → monolysocardiolipin (2-18:1, 3-16:0, 4-16:1) + phosphatidylcholine (1-16:0, 2-16:1)  (mitochondrial membrane)
   Genes: A0A0A8L2M8_9SACH

617. MLCL (2-18:1, 3-16:0, 4-16:1):PC (1-18:0, 2-16:1) acyltransferase, mitochondrial membrane, EC 2.3.1.23
   monolysocardiolipin (2-18:1, 3-16:0, 4-16:1) + phosphatidylcholine (1-18:0, 2-16:1) → cardiolipin (1-16:1, 2-18:1, 3-16:0, 4-16:1) + 1-acylglycerophosphocholine (18:0)  (mitochondrial membrane)
   Genes: A0A0A8L2M8_9SACH

618. MLCL (2-18:1, 3-16:0, 4-16:1):PC (1-16:1, 2-16:1) acyltransferase, mitochondrial membrane (reversible), EC 2.3.1.23
   cardiolipin (1-16:1, 2-18:1, 3-16:0, 4-16:1) + 1-acylglycerophosphocholine (16:1) → monolysocardiolipin (2-18:1, 3-16:0, 4-16:1) + phosphatidylcholine (1-16:1, 2-16:1)  (mitochondrial membrane)
   Genes: A0A0A8L2M8_9SACH

619. MLCL (2-18:1, 3-16:0, 4-16:1):PC (1-18:1, 2-16:1) acyltransferase, mitochondrial membrane, EC 2.3.1.23
   monolysocardiolipin (2-18:1, 3-16:0, 4-16:1) + phosphatidylcholine (1-18:1, 2-16:1) → cardiolipin (1-16:1, 2-18:1, 3-16:0, 4-16:1) + 1-acylglycerophosphocholine (18:1)  (mitochondrial membrane)
   Genes: A0A0A8L2M8_9SACH

620. MLCL (2-18:1, 3-16:0, 4-16:1):PC (1-18:1, 2-18:1) acyltransferase, mitochondrial membrane (reversible), EC 2.3.1.23
   1-acylglycerophosphocholine (18:1) + cardiolipin (1-18:1, 2-18:1, 3-16:0, 4-16:1) → monolysocardiolipin (2-18:1, 3-16:0, 4-16:1) + phosphatidylcholine (1-18:1, 2-18:1)  (mitochondrial membrane)
   Genes: A0A0A8L2M8_9SACH

621. MLCL (2-18:1, 3-16:0, 4-16:1):PC (1-16:0, 2-18:1) acyltransferase, mitochondrial membrane, EC 2.3.1.23
   monolysocardiolipin (2-18:1, 3-16:0, 4-16:1) + phosphatidylcholine (1-16:0, 2-18:1) → 1-acylglycerophosphocholine (16:0) + cardiolipin (1-18:1, 2-18:1, 3-16:0, 4-16:1)  (mitochondrial membrane)
   Genes: A0A0A8L2M8_9SACH

622. MLCL (2-18:1, 3-16:0, 4-16:1):PC (1-16:0, 2-18:1) acyltransferase, mitochondrial membrane (reversible), EC 2.3.1.23
   1-acylglycerophosphocholine (16:0) + cardiolipin (1-18:1, 2-18:1, 3-16:0, 4-16:1) → monolysocardiolipin (2-18:1, 3-16:0, 4-16:1) + phosphatidylcholine (1-16:0, 2-18:1)  (mitochondrial membrane)
   Genes: A0A0A8L2M8_9SACH

623. MLCL (2-18:1, 3-16:0, 4-16:1):PC (1-16:1, 2-18:1) acyltransferase, mitochondrial membrane, EC 2.3.1.23
   monolysocardiolipin (2-18:1, 3-16:0, 4-16:1) + phosphatidylcholine (1-16:1, 2-18:1) → 1-acylglycerophosphocholine (16:1) + cardiolipin (1-18:1, 2-18:1, 3-16:0, 4-16:1)  (mitochondrial membrane)
   Genes: A0A0A8L2M8_9SACH

624. MLCL (2-18:1, 3-16:0, 4-16:1):PC (1-16:1, 2-18:1) acyltransferase, mitochondrial membrane (reversible), EC 2.3.1.23
   1-acylglycerophosphocholine (16:1) + cardiolipin (1-18:1, 2-18:1, 3-16:0, 4-16:1) → monolysocardiolipin (2-18:1, 3-16:0, 4-16:1) + phosphatidylcholine (1-16:1, 2-18:1)  (mitochondrial membrane)
   Genes: A0A0A8L2M8_9SACH

625. MLCL (2-18:1, 3-16:1, 4-16:1):PC (1-16:1, 2-18:1) acyltransferase, mitochondrial membrane, EC 2.3.1.23
   monolysocardiolipin (2-18:1, 3-16:1, 4-16:1) + phosphatidylcholine (1-16:1, 2-18:1) → 1-acylglycerophosphocholine (16:1) + cardiolipin (1-18:1, 2-18:1, 3-16:1, 4-16:1)  (mitochondrial membrane)
   Genes: A0A0A8L2M8_9SACH

626. MLCL (2-18:1, 3-16:1, 4-16:1):PC (1-16:1, 2-18:1) acyltransferase, mitochondrial membrane (reversible), EC 2.3.1.23
   1-acylglycerophosphocholine (16:1) + cardiolipin (1-18:1, 2-18:1, 3-16:1, 4-16:1) → monolysocardiolipin (2-18:1, 3-16:1, 4-16:1) + phosphatidylcholine (1-16:1, 2-18:1)  (mitochondrial membrane)
   Genes: A0A0A8L2M8_9SACH

627. MLCL (2-18:1, 3-16:1, 4-16:1):PC (1-16:0, 2-18:1) acyltransferase, mitochondrial membrane, EC 2.3.1.23
   monolysocardiolipin (2-18:1, 3-16:1, 4-16:1) + phosphatidylcholine (1-16:0, 2-18:1) → 1-acylglycerophosphocholine (16:0) + cardiolipin (1-18:1, 2-18:1, 3-16:1, 4-16:1)  (mitochondrial membrane)
   Genes: A0A0A8L2M8_9SACH

628. MLCL (2-18:1, 3-16:1, 4-16:1):PC (1-16:0, 2-18:1) acyltransferase, mitochondrial membrane (reversible), EC 2.3.1.23
   1-acylglycerophosphocholine (16:0) + cardiolipin (1-18:1, 2-18:1, 3-16:1, 4-16:1) → monolysocardiolipin (2-18:1, 3-16:1, 4-16:1) + phosphatidylcholine (1-16:0, 2-18:1)  (mitochondrial membrane)
   Genes: A0A0A8L2M8_9SACH

629. MLCL (2-18:1, 3-16:1, 4-16:1):PC (1-18:0, 2-18:1) acyltransferase, mitochondrial membrane, EC 2.3.1.23
   monolysocardiolipin (2-18:1, 3-16:1, 4-16:1) + phosphatidylcholine (1-18:0, 2-18:1) → 1-acylglycerophosphocholine (18:0) + cardiolipin (1-18:1, 2-18:1, 3-16:1, 4-16:1)  (mitochondrial membrane)
   Genes: A0A0A8L2M8_9SACH

630. MLCL (2-18:1, 3-16:0, 4-16:1):PC (1-18:0, 2-18:1) acyltransferase, mitochondrial membrane (reversible), EC 2.3.1.23
   1-acylglycerophosphocholine (18:0) + cardiolipin (1-18:1, 2-18:1, 3-16:0, 4-16:1) → monolysocardiolipin (2-18:1, 3-16:0, 4-16:1) + phosphatidylcholine (1-18:0, 2-18:1)  (mitochondrial membrane)
   Genes: A0A0A8L2M8_9SACH

631. MLCL (2-18:1, 3-18:0, 4-16:1):PC (1-18:0, 2-18:1) acyltransferase, mitochondrial membrane, EC 2.3.1.23
   monolysocardiolipin (2-18:1, 3-18:0, 4-16:1) + phosphatidylcholine (1-18:0, 2-18:1) → 1-acylglycerophosphocholine (18:0) + cardiolipin (1-18:1, 2-18:1, 3-18:0, 4-16:1)  (mitochondrial membrane)
   Genes: A0A0A8L2M8_9SACH

632. MLCL (2-18:1, 3-16:1, 4-16:1):PC (1-18:0, 2-18:1) acyltransferase, mitochondrial membrane (reversible), EC 2.3.1.23
   1-acylglycerophosphocholine (18:0) + cardiolipin (1-18:1, 2-18:1, 3-16:1, 4-16:1) → monolysocardiolipin (2-18:1, 3-16:1, 4-16:1) + phosphatidylcholine (1-18:0, 2-18:1)  (mitochondrial membrane)
   Genes: A0A0A8L2M8_9SACH

633. MLCL (2-18:1, 3-18:1, 4-16:1):PC (1-18:0, 2-18:1) acyltransferase, mitochondrial membrane, EC 2.3.1.23
   monolysocardiolipin (2-18:1, 3-18:1, 4-16:1) + phosphatidylcholine (1-18:0, 2-18:1) → 1-acylglycerophosphocholine (18:0) + cardiolipin (1-18:1, 2-18:1, 3-18:1, 4-16:1)  (mitochondrial membrane)
   Genes: A0A0A8L2M8_9SACH

634. MLCL (2-18:1, 3-18:0, 4-16:1):PC (1-18:0, 2-16:1) acyltransferase, mitochondrial membrane (reversible), EC 2.3.1.23
   cardiolipin (1-16:1, 2-18:1, 3-18:0, 4-16:1) + 1-acylglycerophosphocholine (18:0) → monolysocardiolipin (2-18:1, 3-18:0, 4-16:1) + phosphatidylcholine (1-18:0, 2-16:1)  (mitochondrial membrane)
   Genes: A0A0A8L2M8_9SACH

635. MLCL (2-18:1, 3-18:0, 4-16:1):PC (1-16:0, 2-16:1) acyltransferase, mitochondrial membrane, EC 2.3.1.23
   monolysocardiolipin (2-18:1, 3-18:0, 4-16:1) + phosphatidylcholine (1-16:0, 2-16:1) → cardiolipin (1-16:1, 2-18:1, 3-18:0, 4-16:1) + 1-acylglycerophosphocholine (16:0)  (mitochondrial membrane)
   Genes: A0A0A8L2M8_9SACH

636. CL (1-16:1, 2-18:1, 3-18:0, 4-16:1) phospholipase (3-position), mitochondrial membrane, EC 3.5.1.-
   H2O + cardiolipin (1-16:1, 2-18:1, 3-18:0, 4-16:1) → H+ + stearate + monolysocardiolipin (1-16:1, 2-18:1, 4-16:1)  (mitochondrial membrane)
   Genes: A0A0A8LCN2_9SACH

637. MLCL (2-18:1, 3-18:0, 4-16:1):PC (1-16:0, 2-16:1) acyltransferase, mitochondrial membrane (reversible), EC 2.3.1.23
   cardiolipin (1-16:1, 2-18:1, 3-18:0, 4-16:1) + 1-acylglycerophosphocholine (16:0) → monolysocardiolipin (2-18:1, 3-18:0, 4-16:1) + phosphatidylcholine (1-16:0, 2-16:1)  (mitochondrial membrane)
   Genes: A0A0A8L2M8_9SACH

638. MLCL (2-18:1, 3-18:0, 4-16:1):PC (1-16:1, 2-16:1) acyltransferase, mitochondrial membrane, EC 2.3.1.23
   monolysocardiolipin (2-18:1, 3-18:0, 4-16:1) + phosphatidylcholine (1-16:1, 2-16:1) → cardiolipin (1-16:1, 2-18:1, 3-18:0, 4-16:1) + 1-acylglycerophosphocholine (16:1)  (mitochondrial membrane)
   Genes: A0A0A8L2M8_9SACH

639. MLCL (2-18:1, 3-18:0, 4-16:1):PC (1-16:1, 2-16:1) acyltransferase, mitochondrial membrane (reversible), EC 2.3.1.23
   cardiolipin (1-16:1, 2-18:1, 3-18:0, 4-16:1) + 1-acylglycerophosphocholine (16:1) → monolysocardiolipin (2-18:1, 3-18:0, 4-16:1) + phosphatidylcholine (1-16:1, 2-16:1)  (mitochondrial membrane)
   Genes: A0A0A8L2M8_9SACH

640. MLCL (2-18:1, 3-18:0, 4-16:1):PC (1-18:0, 2-16:1) acyltransferase, mitochondrial membrane, EC 2.3.1.23
   monolysocardiolipin (2-18:1, 3-18:0, 4-16:1) + phosphatidylcholine (1-18:0, 2-16:1) → cardiolipin (1-16:1, 2-18:1, 3-18:0, 4-16:1) + 1-acylglycerophosphocholine (18:0)  (mitochondrial membrane)
   Genes: A0A0A8L2M8_9SACH

641. MLCL (2-18:1, 3-18:0, 4-16:1):PC (1-18:1, 2-16:1) acyltransferase, mitochondrial membrane (reversible), EC 2.3.1.23
   cardiolipin (1-16:1, 2-18:1, 3-18:0, 4-16:1) + 1-acylglycerophosphocholine (18:1) → monolysocardiolipin (2-18:1, 3-18:0, 4-16:1) + phosphatidylcholine (1-18:1, 2-16:1)  (mitochondrial membrane)
   Genes: A0A0A8L2M8_9SACH

642. MLCL (2-18:1, 3-18:0, 4-16:1):PC (1-18:1, 2-16:1) acyltransferase, mitochondrial membrane, EC 2.3.1.23
   monolysocardiolipin (2-18:1, 3-18:0, 4-16:1) + phosphatidylcholine (1-18:1, 2-16:1) → cardiolipin (1-16:1, 2-18:1, 3-18:0, 4-16:1) + 1-acylglycerophosphocholine (18:1)  (mitochondrial membrane)
   Genes: A0A0A8L2M8_9SACH

643. MLCL (2-18:1, 3-16:1, 4-16:1):PC (1-18:1, 2-18:1) acyltransferase, mitochondrial membrane (reversible), EC 2.3.1.23
   1-acylglycerophosphocholine (18:1) + cardiolipin (1-18:1, 2-18:1, 3-16:1, 4-16:1) → monolysocardiolipin (2-18:1, 3-16:1, 4-16:1) + phosphatidylcholine (1-18:1, 2-18:1)  (mitochondrial membrane)
   Genes: A0A0A8L2M8_9SACH

644. MLCL (2-18:1, 3-18:1, 4-16:1):PC (1-18:1, 2-18:1) acyltransferase, mitochondrial membrane, EC 2.3.1.23
   monolysocardiolipin (2-18:1, 3-18:1, 4-16:1) + phosphatidylcholine (1-18:1, 2-18:1) → 1-acylglycerophosphocholine (18:1) + cardiolipin (1-18:1, 2-18:1, 3-18:1, 4-16:1)  (mitochondrial membrane)
   Genes: A0A0A8L2M8_9SACH

645. MLCL (2-18:1, 3-18:0, 4-16:1):PC (1-18:1, 2-18:1) acyltransferase, mitochondrial membrane (reversible), EC 2.3.1.23
   1-acylglycerophosphocholine (18:1) + cardiolipin (1-18:1, 2-18:1, 3-18:0, 4-16:1) → monolysocardiolipin (2-18:1, 3-18:0, 4-16:1) + phosphatidylcholine (1-18:1, 2-18:1)  (mitochondrial membrane)
   Genes: A0A0A8L2M8_9SACH

646. MLCL (2-18:1, 3-18:0, 4-16:1):PC (1-16:0, 2-18:1) acyltransferase, mitochondrial membrane, EC 2.3.1.23
   monolysocardiolipin (2-18:1, 3-18:0, 4-16:1) + phosphatidylcholine (1-16:0, 2-18:1) → 1-acylglycerophosphocholine (16:0) + cardiolipin (1-18:1, 2-18:1, 3-18:0, 4-16:1)  (mitochondrial membrane)
   Genes: A0A0A8L2M8_9SACH

647. MLCL (2-18:1, 3-18:0, 4-16:1):PC (1-16:0, 2-18:1) acyltransferase, mitochondrial membrane (reversible), EC 2.3.1.23
   1-acylglycerophosphocholine (16:0) + cardiolipin (1-18:1, 2-18:1, 3-18:0, 4-16:1) → monolysocardiolipin (2-18:1, 3-18:0, 4-16:1) + phosphatidylcholine (1-16:0, 2-18:1)  (mitochondrial membrane)
   Genes: A0A0A8L2M8_9SACH

648. MLCL (2-18:1, 3-18:0, 4-16:1):PC (1-16:1, 2-18:1) acyltransferase, mitochondrial membrane, EC 2.3.1.23
   monolysocardiolipin (2-18:1, 3-18:0, 4-16:1) + phosphatidylcholine (1-16:1, 2-18:1) → 1-acylglycerophosphocholine (16:1) + cardiolipin (1-18:1, 2-18:1, 3-18:0, 4-16:1)  (mitochondrial membrane)
   Genes: A0A0A8L2M8_9SACH

649. MLCL (2-18:1, 3-18:0, 4-16:1):PC (1-16:1, 2-18:1) acyltransferase, mitochondrial membrane (reversible), EC 2.3.1.23
   1-acylglycerophosphocholine (16:1) + cardiolipin (1-18:1, 2-18:1, 3-18:0, 4-16:1) → monolysocardiolipin (2-18:1, 3-18:0, 4-16:1) + phosphatidylcholine (1-16:1, 2-18:1)  (mitochondrial membrane)
   Genes: A0A0A8L2M8_9SACH

650. MLCL (2-18:1, 3-18:1, 4-16:1):PC (1-16:1, 2-18:1) acyltransferase, mitochondrial membrane, EC 2.3.1.23
   monolysocardiolipin (2-18:1, 3-18:1, 4-16:1) + phosphatidylcholine (1-16:1, 2-18:1) → 1-acylglycerophosphocholine (16:1) + cardiolipin (1-18:1, 2-18:1, 3-18:1, 4-16:1)  (mitochondrial membrane)
   Genes: A0A0A8L2M8_9SACH

651. MLCL (2-18:1, 3-18:1, 4-16:1):PC (1-16:1, 2-18:1) acyltransferase, mitochondrial membrane (reversible), EC 2.3.1.23
   1-acylglycerophosphocholine (16:1) + cardiolipin (1-18:1, 2-18:1, 3-18:1, 4-16:1) → monolysocardiolipin (2-18:1, 3-18:1, 4-16:1) + phosphatidylcholine (1-16:1, 2-18:1)  (mitochondrial membrane)
   Genes: A0A0A8L2M8_9SACH

652. MLCL (2-18:1, 3-18:1, 4-16:1):PC (1-16:0, 2-18:1) acyltransferase, mitochondrial membrane, EC 2.3.1.23
   monolysocardiolipin (2-18:1, 3-18:1, 4-16:1) + phosphatidylcholine (1-16:0, 2-18:1) → 1-acylglycerophosphocholine (16:0) + cardiolipin (1-18:1, 2-18:1, 3-18:1, 4-16:1)  (mitochondrial membrane)
   Genes: A0A0A8L2M8_9SACH

653. MLCL (2-18:1, 3-18:1, 4-16:1):PC (1-16:0, 2-18:1) acyltransferase, mitochondrial membrane (reversible), EC 2.3.1.23
   1-acylglycerophosphocholine (16:0) + cardiolipin (1-18:1, 2-18:1, 3-18:1, 4-16:1) → monolysocardiolipin (2-18:1, 3-18:1, 4-16:1) + phosphatidylcholine (1-16:0, 2-18:1)  (mitochondrial membrane)
   Genes: A0A0A8L2M8_9SACH

654. MLCL (2-18:1, 3-16:0, 4-18:1):PC (1-16:0, 2-18:1) acyltransferase, mitochondrial membrane, EC 2.3.1.23
   monolysocardiolipin (2-18:1, 3-16:0, 4-18:1) + phosphatidylcholine (1-16:0, 2-18:1) → 1-acylglycerophosphocholine (16:0) + cardiolipin (1-18:1, 2-18:1, 3-16:0, 4-18:1)  (mitochondrial membrane)
   Genes: A0A0A8L2M8_9SACH

655. MLCL (2-18:1, 3-16:0, 4-18:1):PC (1-16:0, 2-16:1) acyltransferase, mitochondrial membrane (reversible), EC 2.3.1.23
   cardiolipin (1-16:1, 2-18:1, 3-16:0, 4-18:1) + 1-acylglycerophosphocholine (16:0) → monolysocardiolipin (2-18:1, 3-16:0, 4-18:1) + phosphatidylcholine (1-16:0, 2-16:1)  (mitochondrial membrane)
   Genes: A0A0A8L2M8_9SACH

656. MLCL (2-18:1, 3-16:0, 4-18:1):PC (1-16:0, 2-16:1) acyltransferase, mitochondrial membrane, EC 2.3.1.23
   monolysocardiolipin (2-18:1, 3-16:0, 4-18:1) + phosphatidylcholine (1-16:0, 2-16:1) → cardiolipin (1-16:1, 2-18:1, 3-16:0, 4-18:1) + 1-acylglycerophosphocholine (16:0)  (mitochondrial membrane)
   Genes: A0A0A8L2M8_9SACH

657. CL (1-16:1, 2-18:1, 3-16:0, 4-18:1) phospholipase (3-position), mitochondrial membrane, EC 3.5.1.-
   H2O + cardiolipin (1-16:1, 2-18:1, 3-16:0, 4-18:1) → H+ + palmitate + monolysocardiolipin (1-16:1, 2-18:1, 4-18:1)  (mitochondrial membrane)
   Genes: A0A0A8LCN2_9SACH

658. MLCL (1-16:1, 2-18:1, 4-18:1):PC (1-16:0, 2-16:1) acyltransferase, mitochondrial membrane, EC 2.3.1.23
   monolysocardiolipin (1-16:1, 2-18:1, 4-18:1) + phosphatidylcholine (1-16:0, 2-16:1) → cardiolipin (1-16:1, 2-18:1, 3-16:1, 4-18:1) + 1-acylglycerophosphocholine (16:0)  (mitochondrial membrane)
   Genes: A0A0A8L2M8_9SACH

659. MLCL (2-18:1, 3-16:1, 4-18:1):PC (1-16:0, 2-16:1) acyltransferase, mitochondrial membrane (reversible), EC 2.3.1.23
   cardiolipin (1-16:1, 2-18:1, 3-16:1, 4-18:1) + 1-acylglycerophosphocholine (16:0) → monolysocardiolipin (2-18:1, 3-16:1, 4-18:1) + phosphatidylcholine (1-16:0, 2-16:1)  (mitochondrial membrane)
   Genes: A0A0A8L2M8_9SACH

660. MLCL (2-18:1, 3-16:1, 4-18:1):PC (1-16:0, 2-16:1) acyltransferase, mitochondrial membrane, EC 2.3.1.23
   monolysocardiolipin (2-18:1, 3-16:1, 4-18:1) + phosphatidylcholine (1-16:0, 2-16:1) → cardiolipin (1-16:1, 2-18:1, 3-16:1, 4-18:1) + 1-acylglycerophosphocholine (16:0)  (mitochondrial membrane)
   Genes: A0A0A8L2M8_9SACH

661. MLCL (2-18:1, 3-16:1, 4-18:1):PC (1-16:1, 2-16:1) acyltransferase, mitochondrial membrane (reversible), EC 2.3.1.23
   cardiolipin (1-16:1, 2-18:1, 3-16:1, 4-18:1) + 1-acylglycerophosphocholine (16:1) → monolysocardiolipin (2-18:1, 3-16:1, 4-18:1) + phosphatidylcholine (1-16:1, 2-16:1)  (mitochondrial membrane)
   Genes: A0A0A8L2M8_9SACH

662. MLCL (2-18:1, 3-16:1, 4-18:1):PC (1-16:1, 2-16:1) acyltransferase, mitochondrial membrane, EC 2.3.1.23
   monolysocardiolipin (2-18:1, 3-16:1, 4-18:1) + phosphatidylcholine (1-16:1, 2-16:1) → cardiolipin (1-16:1, 2-18:1, 3-16:1, 4-18:1) + 1-acylglycerophosphocholine (16:1)  (mitochondrial membrane)
   Genes: A0A0A8L2M8_9SACH

663. MLCL (2-18:1, 3-16:1, 4-18:1):PC (1-18:0, 2-16:1) acyltransferase, mitochondrial membrane (reversible), EC 2.3.1.23
   cardiolipin (1-16:1, 2-18:1, 3-16:1, 4-18:1) + 1-acylglycerophosphocholine (18:0) → monolysocardiolipin (2-18:1, 3-16:1, 4-18:1) + phosphatidylcholine (1-18:0, 2-16:1)  (mitochondrial membrane)
   Genes: A0A0A8L2M8_9SACH

664. MLCL (2-18:1, 3-16:1, 4-18:1):PC (1-18:0, 2-16:1) acyltransferase, mitochondrial membrane, EC 2.3.1.23
   monolysocardiolipin (2-18:1, 3-16:1, 4-18:1) + phosphatidylcholine (1-18:0, 2-16:1) → cardiolipin (1-16:1, 2-18:1, 3-16:1, 4-18:1) + 1-acylglycerophosphocholine (18:0)  (mitochondrial membrane)
   Genes: A0A0A8L2M8_9SACH

665. MLCL (2-18:1, 3-16:1, 4-18:1):PC (1-18:1, 2-16:1) acyltransferase, mitochondrial membrane (reversible), EC 2.3.1.23
   cardiolipin (1-16:1, 2-18:1, 3-16:1, 4-18:1) + 1-acylglycerophosphocholine (18:1) → monolysocardiolipin (2-18:1, 3-16:1, 4-18:1) + phosphatidylcholine (1-18:1, 2-16:1)  (mitochondrial membrane)
   Genes: A0A0A8L2M8_9SACH

666. MLCL (2-18:1, 3-16:1, 4-18:1):PC (1-18:1, 2-16:1) acyltransferase, mitochondrial membrane, EC 2.3.1.23
   monolysocardiolipin (2-18:1, 3-16:1, 4-18:1) + phosphatidylcholine (1-18:1, 2-16:1) → cardiolipin (1-16:1, 2-18:1, 3-16:1, 4-18:1) + 1-acylglycerophosphocholine (18:1)  (mitochondrial membrane)
   Genes: A0A0A8L2M8_9SACH

667. MLCL (1-16:1, 2-18:1, 4-18:1):PC (1-16:0, 2-16:1) acyltransferase, mitochondrial membrane (reversible), EC 2.3.1.23
   cardiolipin (1-16:1, 2-18:1, 3-16:1, 4-18:1) + 1-acylglycerophosphocholine (16:0) → monolysocardiolipin (1-16:1, 2-18:1, 4-18:1) + phosphatidylcholine (1-16:0, 2-16:1)  (mitochondrial membrane)
   Genes: A0A0A8L2M8_9SACH

668. MLCL (1-16:1, 2-18:1, 4-18:1):PC (1-16:1, 2-16:1) acyltransferase, mitochondrial membrane, EC 2.3.1.23
   monolysocardiolipin (1-16:1, 2-18:1, 4-18:1) + phosphatidylcholine (1-16:1, 2-16:1) → cardiolipin (1-16:1, 2-18:1, 3-16:1, 4-18:1) + 1-acylglycerophosphocholine (16:1)  (mitochondrial membrane)
   Genes: A0A0A8L2M8_9SACH

669. MLCL (1-16:1, 2-18:1, 4-18:1):PC (1-16:1, 2-16:1) acyltransferase, mitochondrial membrane (reversible), EC 2.3.1.23
   cardiolipin (1-16:1, 2-18:1, 3-16:1, 4-18:1) + 1-acylglycerophosphocholine (16:1) → monolysocardiolipin (1-16:1, 2-18:1, 4-18:1) + phosphatidylcholine (1-16:1, 2-16:1)  (mitochondrial membrane)
   Genes: A0A0A8L2M8_9SACH

670. MLCL (1-16:1, 2-18:1, 4-18:1):PC (1-18:0, 2-16:1) acyltransferase, mitochondrial membrane, EC 2.3.1.23
   monolysocardiolipin (1-16:1, 2-18:1, 4-18:1) + phosphatidylcholine (1-18:0, 2-16:1) → cardiolipin (1-16:1, 2-18:1, 3-16:1, 4-18:1) + 1-acylglycerophosphocholine (18:0)  (mitochondrial membrane)
   Genes: A0A0A8L2M8_9SACH

671. MLCL (1-16:1, 2-18:1, 4-18:1):PC (1-18:0, 2-16:1) acyltransferase, mitochondrial membrane (reversible), EC 2.3.1.23
   cardiolipin (1-16:1, 2-18:1, 3-16:1, 4-18:1) + 1-acylglycerophosphocholine (18:0) → monolysocardiolipin (1-16:1, 2-18:1, 4-18:1) + phosphatidylcholine (1-18:0, 2-16:1)  (mitochondrial membrane)
   Genes: A0A0A8L2M8_9SACH

672. MLCL (1-16:1, 2-18:1, 4-18:1):PC (1-18:1, 2-16:1) acyltransferase, mitochondrial membrane, EC 2.3.1.23
   monolysocardiolipin (1-16:1, 2-18:1, 4-18:1) + phosphatidylcholine (1-18:1, 2-16:1) → cardiolipin (1-16:1, 2-18:1, 3-16:1, 4-18:1) + 1-acylglycerophosphocholine (18:1)  (mitochondrial membrane)
   Genes: A0A0A8L2M8_9SACH

673. MLCL (1-16:1, 2-18:1, 4-18:1):PC (1-18:1, 2-16:1) acyltransferase, mitochondrial membrane (reversible), EC 2.3.1.23
   cardiolipin (1-16:1, 2-18:1, 3-16:1, 4-18:1) + 1-acylglycerophosphocholine (18:1) → monolysocardiolipin (1-16:1, 2-18:1, 4-18:1) + phosphatidylcholine (1-18:1, 2-16:1)  (mitochondrial membrane)
   Genes: A0A0A8L2M8_9SACH

674. MLCL (1-16:1, 2-18:1, 4-18:1):PC (1-16:0, 2-18:1) acyltransferase, mitochondrial membrane, EC 2.3.1.23
   monolysocardiolipin (1-16:1, 2-18:1, 4-18:1) + phosphatidylcholine (1-16:0, 2-18:1) → 1-acylglycerophosphocholine (16:0) + cardiolipin (1-16:1, 2-18:1, 3-18:1, 4-18:1)  (mitochondrial membrane)
   Genes: A0A0A8L2M8_9SACH

675. MLCL (2-18:1, 3-16:0, 4-18:1):PC (1-16:0, 2-18:1) acyltransferase, mitochondrial membrane (reversible), EC 2.3.1.23
   1-acylglycerophosphocholine (16:0) + cardiolipin (1-18:1, 2-18:1, 3-16:0, 4-18:1) → monolysocardiolipin (2-18:1, 3-16:0, 4-18:1) + phosphatidylcholine (1-16:0, 2-18:1)  (mitochondrial membrane)
   Genes: A0A0A8L2M8_9SACH

676. MLCL (2-18:1, 3-16:0, 4-18:1):PC (1-16:1, 2-16:1) acyltransferase, mitochondrial membrane, EC 2.3.1.23
   monolysocardiolipin (2-18:1, 3-16:0, 4-18:1) + phosphatidylcholine (1-16:1, 2-16:1) → cardiolipin (1-16:1, 2-18:1, 3-16:0, 4-18:1) + 1-acylglycerophosphocholine (16:1)  (mitochondrial membrane)
   Genes: A0A0A8L2M8_9SACH

677. MLCL (2-18:1, 3-16:0, 4-18:1):PC (1-16:1, 2-16:1) acyltransferase, mitochondrial membrane (reversible), EC 2.3.1.23
   cardiolipin (1-16:1, 2-18:1, 3-16:0, 4-18:1) + 1-acylglycerophosphocholine (16:1) → monolysocardiolipin (2-18:1, 3-16:0, 4-18:1) + phosphatidylcholine (1-16:1, 2-16:1)  (mitochondrial membrane)
   Genes: A0A0A8L2M8_9SACH

678. MLCL (2-18:1, 3-16:0, 4-18:1):PC (1-18:0, 2-16:1) acyltransferase, mitochondrial membrane, EC 2.3.1.23
   monolysocardiolipin (2-18:1, 3-16:0, 4-18:1) + phosphatidylcholine (1-18:0, 2-16:1) → cardiolipin (1-16:1, 2-18:1, 3-16:0, 4-18:1) + 1-acylglycerophosphocholine (18:0)  (mitochondrial membrane)
   Genes: A0A0A8L2M8_9SACH

679. MLCL (2-18:1, 3-16:0, 4-18:1):PC (1-18:0, 2-16:1) acyltransferase, mitochondrial membrane (reversible), EC 2.3.1.23
   cardiolipin (1-16:1, 2-18:1, 3-16:0, 4-18:1) + 1-acylglycerophosphocholine (18:0) → monolysocardiolipin (2-18:1, 3-16:0, 4-18:1) + phosphatidylcholine (1-18:0, 2-16:1)  (mitochondrial membrane)
   Genes: A0A0A8L2M8_9SACH

680. MLCL (2-18:1, 3-16:0, 4-18:1):PC (1-18:1, 2-16:1) acyltransferase, mitochondrial membrane, EC 2.3.1.23
   monolysocardiolipin (2-18:1, 3-16:0, 4-18:1) + phosphatidylcholine (1-18:1, 2-16:1) → cardiolipin (1-16:1, 2-18:1, 3-16:0, 4-18:1) + 1-acylglycerophosphocholine (18:1)  (mitochondrial membrane)
   Genes: A0A0A8L2M8_9SACH

681. MLCL (2-18:1, 3-16:0, 4-18:1):PC (1-18:1, 2-16:1) acyltransferase, mitochondrial membrane (reversible), EC 2.3.1.23
   cardiolipin (1-16:1, 2-18:1, 3-16:0, 4-18:1) + 1-acylglycerophosphocholine (18:1) → monolysocardiolipin (2-18:1, 3-16:0, 4-18:1) + phosphatidylcholine (1-18:1, 2-16:1)  (mitochondrial membrane)
   Genes: A0A0A8L2M8_9SACH

682. MLCL (2-18:1, 3-16:0, 4-18:1):PC (1-16:1, 2-18:1) acyltransferase, mitochondrial membrane, EC 2.3.1.23
   monolysocardiolipin (2-18:1, 3-16:0, 4-18:1) + phosphatidylcholine (1-16:1, 2-18:1) → 1-acylglycerophosphocholine (16:1) + cardiolipin (1-18:1, 2-18:1, 3-16:0, 4-18:1)  (mitochondrial membrane)
   Genes: A0A0A8L2M8_9SACH

683. MLCL (2-18:1, 3-16:0, 4-18:1):PC (1-16:1, 2-18:1) acyltransferase, mitochondrial membrane (reversible), EC 2.3.1.23
   1-acylglycerophosphocholine (16:1) + cardiolipin (1-18:1, 2-18:1, 3-16:0, 4-18:1) → monolysocardiolipin (2-18:1, 3-16:0, 4-18:1) + phosphatidylcholine (1-16:1, 2-18:1)  (mitochondrial membrane)
   Genes: A0A0A8L2M8_9SACH

684. MLCL (2-18:1, 3-16:0, 4-18:1):PC (1-18:0, 2-18:1) acyltransferase, mitochondrial membrane, EC 2.3.1.23
   monolysocardiolipin (2-18:1, 3-16:0, 4-18:1) + phosphatidylcholine (1-18:0, 2-18:1) → 1-acylglycerophosphocholine (18:0) + cardiolipin (1-18:1, 2-18:1, 3-16:0, 4-18:1)  (mitochondrial membrane)
   Genes: A0A0A8L2M8_9SACH

685. MLCL (2-18:1, 3-18:0, 4-16:1):PC (1-18:0, 2-18:1) acyltransferase, mitochondrial membrane (reversible), EC 2.3.1.23
   1-acylglycerophosphocholine (18:0) + cardiolipin (1-18:1, 2-18:1, 3-18:0, 4-16:1) → monolysocardiolipin (2-18:1, 3-18:0, 4-16:1) + phosphatidylcholine (1-18:0, 2-18:1)  (mitochondrial membrane)
   Genes: A0A0A8L2M8_9SACH

686. MLCL (2-18:1, 3-16:1, 4-18:1):PC (1-18:0, 2-18:1) acyltransferase, mitochondrial membrane, EC 2.3.1.23
   monolysocardiolipin (2-18:1, 3-16:1, 4-18:1) + phosphatidylcholine (1-18:0, 2-18:1) → 1-acylglycerophosphocholine (18:0) + cardiolipin (1-18:1, 2-18:1, 3-16:1, 4-18:1)  (mitochondrial membrane)
   Genes: A0A0A8L2M8_9SACH

687. MLCL (2-18:1, 3-18:1, 4-16:1):PC (1-18:0, 2-18:1) acyltransferase, mitochondrial membrane (reversible), EC 2.3.1.23
   1-acylglycerophosphocholine (18:0) + cardiolipin (1-18:1, 2-18:1, 3-18:1, 4-16:1) → monolysocardiolipin (2-18:1, 3-18:1, 4-16:1) + phosphatidylcholine (1-18:0, 2-18:1)  (mitochondrial membrane)
   Genes: A0A0A8L2M8_9SACH

688. MLCL (1-16:0, 2-16:1, 4-16:1):PC (1-18:0, 2-18:1) acyltransferase, mitochondrial membrane, EC 2.3.1.23
   monolysocardiolipin (1-16:0, 2-16:1, 4-16:1) + phosphatidylcholine (1-18:0, 2-18:1) → cardiolipin (1-16:0, 2-16:1, 3-18:1, 4-16:1) + 1-acylglycerophosphocholine (18:0)  (mitochondrial membrane)
   Genes: A0A0A8L2M8_9SACH

689. CL (1-16:0, 2-16:1, 3-18:1, 4-16:1) phospholipase (1-position), mitochondrial membrane, EC 3.5.1.-
   H2O + cardiolipin (1-16:0, 2-16:1, 3-18:1, 4-16:1) → H+ + palmitate + monolysocardiolipin (2-16:1, 3-18:1, 4-16:1)  (mitochondrial membrane)
   Genes: A0A0A8LCN2_9SACH

690. MLCL (1-16:0, 2-16:1, 4-16:1):PC (1-16:0, 2-18:1) acyltransferase, mitochondrial membrane (reversible), EC 2.3.1.23
   cardiolipin (1-16:0, 2-16:1, 3-18:1, 4-16:1) + 1-acylglycerophosphocholine (16:0) → monolysocardiolipin (1-16:0, 2-16:1, 4-16:1) + phosphatidylcholine (1-16:0, 2-18:1)  (mitochondrial membrane)
   Genes: A0A0A8L2M8_9SACH

Subsystem: Glycerophospholipid metabolism